One subsystem of GEM_coregene_L_jensenii_in_MRS (Wannesvb/2025_GEMS_syncom_vagina), a genome-scale metabolic model of Lactobacillus jensenii: 61 reactions and 28 genes.
The model file names no subsystems; reactions are grouped by the subsystem or pathway that their identifiers have in BiGG, VMH, KEGG or MetaCyc, so a group may be only a fragment of its pathway.

1. Adentylate kinase (GTP), EC 2.7.4.10, 2.7.4.4
   AMP + GTP <=> ADP + GDP  (cytosol)

2. Adenylate cyclase, EC 4.6.1.1
   ATP => CAMP + Diphosphate  (cytosol)

3. 3',5'-cyclic-nucleotide phosphodiesterase, EC 3.1.4.17, 3.1.4.53
   CAMP + H2O => AMP + H+  (cytosol)
   Genes: GCF_022456585_1_ASM2245658v1_protein_faa_WP_240400718_1

4. ATP amine hydrolysis (spontaneous), EC 3.5.4.17, 3.5.4.18
   ATP + H2O + H+ => ITP + Ammonium  (cytosol)
   Genes: none (spontaneous)

5. Nucleoside triphosphate pyrophosphorylase (itp), EC 3.6.1.-, 3.6.1.8, 3.6.1.9
   H2O + ITP => H+ + IMP + Diphosphate  (cytosol)
   Genes: GCF_027155785_1_ASM2715578v1_protein_faa_WP_006588240_1

6. Cytidylate kinase (CMP), EC 2.7.4.14, 2.7.4.25
   ATP + CMP <=> ADP + CDP  (cytosol)
   Genes: GCF_008727085_1_ASM872708v1_protein_faa_WP_006584590_1

7. Nucleoside-diphosphate kinase (ATP:CDP), EC 2.7.4.6
   ATP + CDP <=> ADP + CTP  (cytosol)
   Genes: GCF_022454235_1_ASM2245423v1_protein_faa_WP_006585621_1

8. Nucleoside triphosphate pyrophosphorylase (ctp), EC 3.6.1.65, 3.6.1.8, 3.6.1.9
   CTP + H2O => CMP + H+ + Diphosphate  (cytosol)
   Genes: GCF_018094625_1_ASM1809462v1_protein_faa_WP_006587805_1

9. Ribonucleoside triphosphate reductase  CTP, EC 1.17.4.2
   CTP + Reduced thioredoxin => DCTP + H2O + Oxidized thioredoxin  (cytosol)
   Genes: GCF_022456535_1_ASM2245653v1_protein_faa_WP_240400677_1 or GCF_030229985_1_ASM3022998v1_protein_faa_WP_006585302_1

10. Nucleoside-diphosphate kinase (ATP:dCDP), EC 2.7.4.6
   ATP + DCDP <=> ADP + DCTP  (cytosol)
   Genes: GCF_022454235_1_ASM2245423v1_protein_faa_WP_006585621_1

11. Nucleoside triphosphate pyrophosphorylase (dctp), EC 3.6.1.12, 3.6.1.65, 3.6.1.9
   DCTP + H2O => DCMP + H+ + Diphosphate  (cytosol)
   Genes: GCF_018094625_1_ASM1809462v1_protein_faa_WP_006587805_1

12. Cytidylate kinase (dCMP), EC 2.7.4.13, 2.7.4.14, 2.7.4.25
   ATP + DCMP <=> ADP + DCDP  (cytosol)
   Genes: GCF_008727085_1_ASM872708v1_protein_faa_WP_006584590_1

13. 5'-nucleotidase (dCMP), EC 3.1.3.5, 3.1.3.89
   DCMP + H2O => Deoxycytidine + Phosphate  (cytosol)
   Genes: GCF_027155795_1_ASM2715579v1_protein_faa_WP_006584576_1

14. Deoxycytidine deaminase, EC 3.5.4.5
   Deoxycytidine + H2O + H+ => Deoxyuridine + Ammonium  (cytosol)
   Genes: GCF_027155785_1_ASM2715578v1_protein_faa_WP_006584808_1

15. Deoxyuridine kinase (ATP:Deoxyuridine), EC 2.7.1.145, 2.7.1.21
   ATP + Deoxyuridine => ADP + DUMP + H+  (cytosol)
   Genes: GCF_007786085_1_ASM778608v1_protein_faa_WP_006588374_1

16. 5'-nucleotidase (dUMP), EC 3.1.3.5, 3.1.3.89
   DUMP + H2O => Deoxyuridine + Phosphate  (cytosol)
   Genes: GCF_012029775_1_ASM1202977v1_protein_faa_WP_006585398_1

17. Thymidylate synthase, EC 2.1.1.45
   DUMP + 5,10-Methylenetetrahydrofolate => 7,8-Dihydrofolate + DTMP  (cytosol)
   Genes: GCF_027155585_1_ASM2715558v1_protein_faa_WP_006584845_1

18. DTMP kinase, EC 2.7.4.12, 2.7.4.13, 2.7.4.9
   ATP + DTMP <=> ADP + DTDP  (cytosol)

19. Nucleoside-diphosphate kinase (ATP:dTDP), EC 2.7.4.6
   ATP + DTDP <=> ADP + DTTP  (cytosol)
   Genes: GCF_022454235_1_ASM2245423v1_protein_faa_WP_006585621_1

20. 5'-nucleotidase (dTMP), EC 3.1.3.35, 3.1.3.5, 3.1.3.89
   DTMP + H2O => Phosphate + Thymidine  (cytosol)
   Genes: GCF_012029775_1_ASM1202977v1_protein_faa_WP_006585398_1 or GCF_027155795_1_ASM2715579v1_protein_faa_WP_006584576_1

21. Thymidine kinase (ATP:thymidine), EC 2.7.1.145, 2.7.1.21
   ATP + Thymidine => ADP + DTMP + H+  (cytosol)
   Genes: GCF_007786085_1_ASM778608v1_protein_faa_WP_006588374_1

22. Uridylate kinase (dUMP), EC 2.7.4.13, 2.7.4.4, 2.7.4.9
   ATP + DUMP <=> ADP + DUDP  (cytosol)
   Genes: GCF_027584115_1_ASM2758411v1_protein_faa_WP_006587904_1

23. Nucleoside-diphosphate kinase (ATP:dUDP), EC 2.7.4.6
   ATP + DUDP <=> ADP + DUTP  (cytosol)
   Genes: GCF_022454235_1_ASM2245423v1_protein_faa_WP_006585621_1

24. DUTP diphosphatase, EC 3.6.1.-, 3.6.1.23, 3.6.1.9
   DUTP + H2O => DUMP + H+ + Diphosphate  (cytosol)
   Genes: GCF_022456915_1_ASM2245691v1_protein_faa_WP_006585163_1

25. Deoxyadenylate kinase, EC 2.7.4.11, 2.7.4.13, 2.7.4.3
   ATP + DAMP <=> ADP + DADP  (cytosol)

26. Nucleoside-diphosphate kinase (ATP:dADP), EC 2.7.4.6
   ATP + DADP <=> ADP + DATP  (cytosol)
   Genes: GCF_022454235_1_ASM2245423v1_protein_faa_WP_006585621_1

27. DATP amine hydrolysis (spontaneous)
   DATP + H2O + H+ => DITP(4-) + Ammonium  (cytosol)
   Genes: none (spontaneous)

28. Nucleoside triphosphate pyrophosphorylase (ditp), EC 3.6.1.-, 3.6.1.66
   DITP(4-) + H2O => DIMP C10H12N4O7P + H+ + Diphosphate  (cytosol)
   Genes: GCF_027155785_1_ASM2715578v1_protein_faa_WP_006588240_1

29. 5'-nucleotidase (dIMP)
   DIMP C10H12N4O7P + H2O => Deoxyinosine + Phosphate  (cytosol)

30. Purine-nucleoside phosphorylase (Deoxyinosine), EC 2.4.2.1, 2.4.2.4
   Deoxyinosine + Phosphate <=> 2-Deoxy-D-ribose 1-phosphate + Hypoxanthine  (cytosol)

31. Hypoxanthine phosphoribosyltransferase (Hypoxanthine), EC 2.4.2.8
   Hypoxanthine + 5-Phospho-alpha-D-ribose 1-diphosphate => IMP + Diphosphate  (cytosol)
   Genes: GCF_022454245_1_ASM2245424v1_protein_faa_WP_006585044_1

32. Purine-nucleoside phosphorylase (Inosine), EC 2.4.2.1, 2.4.2.15
   Inosine + Phosphate <=> Hypoxanthine + Alpha-D-Ribose 1-phosphate  (cytosol)

33. Purine-nucleoside phosphorylase (Adenosine), EC 2.4.2.1
   Adenosine + Phosphate <=> Adenine + Alpha-D-Ribose 1-phosphate  (cytosol)

34. Adenine phosphoribosyltransferase, EC 2.4.2.7, 2.4.2.8
   Adenine + 5-Phospho-alpha-D-ribose 1-diphosphate => AMP + Diphosphate  (cytosol)
   Genes: GCA_018371565_1_ASM1837156v1_protein_faa_MBS5831970_1 or GCF_008727025_1_ASM872702v1_protein_faa_WP_006584865_1

35. Purine-nucleoside phosphorylase (Guanosine), EC 2.4.2.1, 2.4.2.15
   Guanosine + Phosphate <=> Guanine + Alpha-D-Ribose 1-phosphate  (cytosol)

36. Guanine phosphoribosyltransferase, EC 2.4.2.22, 2.4.2.7, 2.4.2.8
   Guanine + 5-Phospho-alpha-D-ribose 1-diphosphate => GMP + Diphosphate  (cytosol)
   Genes: GCF_022454245_1_ASM2245424v1_protein_faa_WP_006585044_1

37. Guanylate kinase (GMP:ATP), EC 2.7.4.8
   ATP + GMP <=> ADP + GDP  (cytosol)
   Genes: GCF_011714655_1_ASM1171465v1_protein_faa_WP_006584917_1 or GCF_030215165_1_ASM3021516v1_protein_faa_WP_006585617_1

38. 5'-nucleotidase (GMP), EC 3.1.3.5
   GMP + H2O => Guanosine + Phosphate  (cytosol)
   Genes: GCF_027155795_1_ASM2715579v1_protein_faa_WP_006584576_1

39. Deoxyguanylate kinase (dGMP:ATP), EC 2.7.4.12, 2.7.4.13, 2.7.4.8
   ATP + DGMP <=> ADP + DGDP  (cytosol)
   Genes: GCF_011714655_1_ASM1171465v1_protein_faa_WP_006584917_1 or GCF_030215165_1_ASM3021516v1_protein_faa_WP_006585617_1

40. Nucleoside-diphosphate kinase (ATP:dGDP), EC 2.7.4.6
   ATP + DGDP <=> ADP + DGTP  (cytosol)
   Genes: GCF_022454235_1_ASM2245423v1_protein_faa_WP_006585621_1

41. GTP amine hydrolysis (spontaneous)
   GTP + H2O + H+ => Ammonium + XTP  (cytosol)
   Genes: none (spontaneous)

42. Nucleoside triphosphate pyrophosphorylase (xtp), EC 3.6.1.-, 3.6.1.66
   H2O + XTP => H+ + Diphosphate + Xanthosine 5'-phosphate  (cytosol)
   Genes: GCF_027155785_1_ASM2715578v1_protein_faa_WP_006588240_1

43. 5'-nucleotidase (XMP), EC 3.1.3.5
   H2O + Xanthosine 5'-phosphate => Phosphate + Xanthosine  (cytosol)
   Genes: GCF_027155795_1_ASM2715579v1_protein_faa_WP_006584576_1

44. Xanthosine hydrolase, EC 3.2.2.1
   H2O + Xanthosine => D-Ribose + Xanthine  (cytosol)
   Genes: GCF_030218485_1_ASM3021848v1_protein_faa_WP_006587983_1

45. Xanthine phosphoribosyltransferase, EC 2.4.2.22, 2.4.2.8
   5-Phospho-alpha-D-ribose 1-diphosphate + Xanthine => Diphosphate + Xanthosine 5'-phosphate  (cytosol)
   Genes: GCF_030218205_1_ASM3021820v1_protein_faa_WP_006587814_1

46. Xanthine dehydrogenase, EC 1.17.1.4
   H2O + Nicotinamide adenine dinucleotide + Xanthine <=> H+ + Nicotinamide adenine dinucleotide - reduced + Urate  (cytosol)

47. Inosine hydrolase, EC 3.2.2.1, 3.2.2.2, 3.2.2.8
   H2O + Inosine => Hypoxanthine + D-Ribose  (cytosol)
   Genes: GCF_030218485_1_ASM3021848v1_protein_faa_WP_006587983_1

48. Nucleoside-diphosphate kinase (ATP:GDP), EC 2.7.4.6
   ATP + GDP <=> ADP + GTP  (cytosol)
   Genes: GCF_022454235_1_ASM2245423v1_protein_faa_WP_006585621_1

49. Nucleoside-diphosphate kinase (ATP:UDP), EC 2.7.4.6
   ATP + UDP <=> ADP + UTP  (cytosol)
   Genes: GCF_022454235_1_ASM2245423v1_protein_faa_WP_006585621_1

50. Ribonucleoside triphosphate reductase  UTP, EC 1.17.4.2
   Reduced thioredoxin + UTP => DUTP + H2O + Oxidized thioredoxin  (cytosol)
   Genes: GCF_022456535_1_ASM2245653v1_protein_faa_WP_240400677_1 or GCF_030229985_1_ASM3022998v1_protein_faa_WP_006585302_1

51. Nicotinate-nucleotide adenylyltransferase, EC 2.7.7.1, 2.7.7.18
   ATP + H+ + Nicotinate D-ribonucleotide <=> Deamino-NAD+ + Diphosphate  (cytosol)
   Genes: GCF_030218205_1_ASM3021820v1_protein_faa_WP_006584440_1

52. 5'-nucleotidase (CMP), EC 3.1.3.5, 3.1.3.91
   CMP + H2O => Cytidine + Phosphate  (cytosol)
   Genes: GCF_027155795_1_ASM2715579v1_protein_faa_WP_006584576_1

53. Cytidine deaminase, EC 3.5.4.5
   Cytidine + H2O + H+ => Ammonium + Uridine  (cytosol)
   Genes: GCF_027155785_1_ASM2715578v1_protein_faa_WP_006584808_1

54. 5'-nucleotidase (AMP), EC 3.1.3.5
   AMP + H2O => Adenosine + Phosphate  (cytosol)
   Genes: GCF_027155795_1_ASM2715579v1_protein_faa_WP_006584576_1

55. 5'-nucleotidase (dGMP), EC 3.1.3.5, 3.1.3.89
   DGMP + H2O => Deoxyguanosine + Phosphate  (cytosol)
   Genes: GCF_027155795_1_ASM2715579v1_protein_faa_WP_006584576_1

56. Nucleoside-triphosphatase (GTP), EC 3.6.1.15, 3.6.1.5, 3.6.5.1, 3.6.5.2, 3.6.5.3, 3.6.5.4, 3.6.5.5, 3.6.5.6
   GTP + H2O => GDP + H+ + Phosphate  (cytosol)
   Genes: GCF_008727085_1_ASM872708v1_protein_faa_WP_006584872_1 or GCF_027155725_1_ASM2715572v1_protein_faa_WP_006588768_1 or GCF_027155915_1_ASM2715591v1_protein_faa_WP_006585027_1 or (GCF_027155905_1_ASM2715590v1_protein_faa_WP_006584557_1 and GCF_027155915_1_ASM2715591v1_protein_faa_WP_006585027_1 and GCF_030226935_1_ASM3022693v1_protein_faa_WP_006588621_1)

57. Ribonucleoside triphosphate reductase  ATP, EC 1.17.4.2
   ATP + Reduced thioredoxin => DATP + H2O + Oxidized thioredoxin  (cytosol)
   Genes: GCF_022456535_1_ASM2245653v1_protein_faa_WP_240400677_1 or GCF_030229985_1_ASM3022998v1_protein_faa_WP_006585302_1

58. Ribonucleoside triphosphate reductase  GTP, EC 1.17.4.2
   GTP + Reduced thioredoxin => DGTP + H2O + Oxidized thioredoxin  (cytosol)
   Genes: GCF_022456535_1_ASM2245653v1_protein_faa_WP_240400677_1 or GCF_030229985_1_ASM3022998v1_protein_faa_WP_006585302_1

59. Uracil phosphoribosyltransferase, EC 2.4.2.9
   5-Phospho-alpha-D-ribose 1-diphosphate + Uracil => Diphosphate + UMP  (cytosol)
   Genes: GCF_007785935_1_ASM778593v1_protein_faa_WP_006584493_1

60. 5'-nucleotidase (UMP), EC 3.1.3.5
   H2O + UMP => Phosphate + Uridine  (cytosol)
   Genes: GCF_012029775_1_ASM1202977v1_protein_faa_WP_006585398_1 or GCF_027155795_1_ASM2715579v1_protein_faa_WP_006584576_1

61. UMP kinase, EC 2.7.4.14, 2.7.4.22, 2.7.4.4
   ATP + UMP <=> ADP + UDP  (cytosol)
   Genes: GCF_008727085_1_ASM872708v1_protein_faa_WP_006584590_1 or GCF_027584115_1_ASM2758411v1_protein_faa_WP_006587904_1

Subsystem: Nucleotide Salvage Pathway